Biosynthesis of various plant secondary metabolites - Maribacter sp. MJ134
KEGG pathway mare00999
Organism: Maribacter sp. MJ134 (Prokaryotes > Bacteria > Bacteroidota > Maribacter)
Genes are placed on KEGG's reference pathway by orthology. The organism may not use every step.
Only part of this genome's gene assignments is listed here.
Class: Metabolism > Biosynthesis of other secondary metabolites

[Reactions]
  L-Methionine => S-Adenosyl-L-methionine. Orthophosphate + Diphosphate + S-Adenosyl-L-methionine <=> ATP + L-Methionine + H2O (R00177, EC 2.5.1.6). Catalysed by S-adenosylmethionine synthetase: EJ994_00460.
  cis-beta-D-Glucosyl-2-hydroxycinnamate => cis-2-Hydroxycinnamate. cis-beta-D-Glucosyl-2-hydroxycinnamate + H2O <=> cis-2-Hydroxycinnamate + D-Glucose (R04998, EC 3.2.1.21). Catalysed by beta-glucosidase: EJ994_04305, EJ994_10325, EJ994_11295.
